Cardiolipin Biosynthesis CL(a-13:0/a-21:0/a-21:0/i-12:0) (SMP0044689, PW045593)

Organism: Homo sapiens
Category: Disease

Reactions and transport:
1. NADH + Dihydroxyacetone phosphate + Hydrogen Ion => NAD + Glycerol 3-phosphate; enzyme: Glycerol-3-phosphate dehydrogenase [NAD(+)], cytoplasmic (GPD1)
2. Anteisotridecanoyl-CoA + Glycerol 3-phosphate => Coenzyme A + LPA(a-13:0/0:0); enzyme: Glycerol-3-phosphate acyltransferase 1, mitochondrial (GPAM)
3. Anteisoheneicosanoyl-CoA + LPA(a-13:0/0:0) => Coenzyme A + PA(a-13:0/a-21:0); enzyme: 1-acyl-sn-glycerol-3-phosphate acyltransferase epsilon (AGPAT5)
4. Cytidine triphosphate + PA(a-13:0/a-21:0) => CDP-DG(a-13:0/a-21:0) + Pyrophosphate; enzyme: Phosphatidate cytidylyltransferase 2 (CDS2); EC 2.7.7.41
5. CDP-DG(a-13:0/a-21:0) + Glycerol 3-phosphate => Cytidine monophosphate + PGP(a-13:0/a-21:0); enzyme: CDP-diacylglycerol--glycerol-3-phosphate 3-phosphatidyltransferase, mitochondrial (PGS1); EC 2.7.8.5
6. PGP(a-13:0/a-21:0) + Water => PG(a-13:0/a-21:0) + Phosphate; enzyme: Phosphatidylglycerophosphatase and protein-tyrosine phosphatase 1 (PTPMT1)
7. PG(a-13:0/a-21:0) + CDP-DG(a-21:0/i-12:0) => Cytidine monophosphate + CL(a-13:0/a-21:0/a-21:0/i-12:0); enzyme: Cardiolipin synthase (CRLS1)

Linked pathways:
Glycolysis via Dihydroxyacetone phosphate

Proteins:
Phosphatidate cytidylyltransferase 2 (CDS2, O95674); Cardiolipin synthase (CRLS1, Q9UJA2); CDP-diacylglycerol--glycerol-3-phosphate 3-phosphatidyltransferase, mitochondrial (PGS1, Q32NB8); Glycerol-3-phosphate acyltransferase 1, mitochondrial (GPAM, Q9HCL2); Glycerol-3-phosphate dehydrogenase [NAD(+)], cytoplasmic (GPD1, P21695); Phosphatidylglycerophosphatase and protein-tyrosine phosphatase 1 (PTPMT1, Q8WUK0); 1-acyl-sn-glycerol-3-phosphate acyltransferase epsilon (AGPAT5, Q9NUQ2)

Metabolites:
Anteisoheneicosanoyl-CoA; Anteisotridecanoyl-CoA; CDP-DG(a-13:0/a-21:0); CDP-DG(a-21:0/i-12:0); CL(a-13:0/a-21:0/a-21:0/i-12:0); Coenzyme A; Cytidine monophosphate; Cytidine triphosphate; Dihydroxyacetone phosphate; Glycerol 3-phosphate; Hydrogen Ion; LPA(a-13:0/0:0); NAD; NADH; PA(a-13:0/a-21:0); PG(a-13:0/a-21:0); PGP(a-13:0/a-21:0); Phosphate; Pyrophosphate; Water

Summary:
Cardiolipin (CL) is an important component of the inner mitochondrial membrane where it constitutes about 20% of the total lipid composition. It is essential for the optimal function of numerous enzymes that are involved in mitochondrial energy metabolism. (Wikipedia) Cardiolipin biosynthesis occurs mainly in the mitochondria, but there also exists an alternative synthesis route for CDP-diacylglycerol that takes place in the endoplasmic reticulum. This second route may supplement this pathway. All membrane-localized enzymes are coloured dark green in the image. First, dihydroxyacetone phosphate (or glycerone phosphate) from glycolysis is used by the cytosolic enzyme glycerol-3-phosphate dehydrogenase [NAD(+)] to synthesize sn-glycerol 3-phosphate. Second, the mitochondrial outer membrane enzyme glycerol-3-phosphate acyltransferase esterifies an acyl-group to the sn-1 position of sn-glycerol 3-phosphate to form 1-acyl-sn-glycerol 3-phosphate (lysophosphatidic acid or LPA). Third, the enzyme 1-acyl-sn-glycerol-3-phosphate acyltransferase converts LPA into phosphatidic acid (PA or 1,2-diacyl-sn-glycerol 3-phosphate) by esterifying an acyl-group to the sn-2 position of the glycerol backbone. PA is then transferred to the inner mitochondrial membrane to continue cardiolipin synthesis. Fourth, magnesium-dependent phosphatidate cytidylyltransferase catalyzes the conversion of PA into CDP-diacylglycerol. Fifth, CDP-diacylglycerol--glycerol-3-phosphate 3-phosphatidyltransferase synthesizes phosphatidylglycerophosphate (PGP). Sixth, phosphatidylglycerophosphatase and protein-tyrosine phosphatase dephosphorylates PGP to form phosphatidylglycerol (PG). Last, cardiolipin synthase catalyzes the synthesis of cardiolipin by transferring a phosphatidyl group from a second CDP-diacylglycerol to PG. It requires a divalent metal cation cofactor. Newly synthesized cardiolipins undergo remodeling, a process carried out by the enzyme tafazzin. A mutated tafazzin gene disrupts this post-synthetic remodeling and causes Barth syndrome (BTHS), an X-linked human disease (PMID: 16973164). BTHS patients seem to lack acyl specificity and consequently, many potential cardiolipin species can exist (PMID: 16226238).

References:
PMID 16678169, PMID 21173190, PMID 22409430, PMID 18238778, PMID 16460752, PMID 24549054, PMID 7772607, PMID 14702039, PMID 17974005